# Vitamin B6 metabolism - Verrucosispora sp. TAA-831
KEGG pathway vet00750
Organism: Verrucosispora sp. TAA-831 (Prokaryotes > Bacteria > Actinomycetota > Micromonospora)
Projected from a reference pathway through KEGG orthologs, so not all of it need apply to this organism.
Only part of this genome's gene assignments is listed here.
Class: Metabolism > Metabolism of cofactors and vitamins

Reactions:
  2-Oxo-3-hydroxy-4-phosphobutanoate <=> O-Phospho-4-hydroxy-L-threonine. O-Phospho-4-hydroxy-L-threonine + 2-Oxoglutarate <=> 2-Oxo-3-hydroxy-4-phosphobutanoate + L-Glutamate (R05085, EC 2.6.1.52). Catalysed by phosphoserine aminotransferase: serC (ACQVFL_01620).
  Pyridoxine phosphate => Pyridoxal phosphate. Pyridoxine phosphate + Oxygen <=> Hydrogen peroxide + Pyridoxal phosphate (R00278, EC 1.4.3.5). Catalysed by pyridoxamine 5'-phosphate oxidase: pdxH (ACQVFL_01630).
  D-Ribose 5-phosphate + D-Glyceraldehyde 3-phosphate + L-Glutamine => Pyridoxal phosphate. D-Ribose 5-phosphate + D-Glyceraldehyde 3-phosphate + L-Glutamine <=> Pyridoxal phosphate + L-Glutamate + 3 H2O + Orthophosphate (R10089, EC 4.3.3.6). Catalysed by pyridoxal 5'-phosphate synthase pdxS subunit: pdxS (ACQVFL_09970); pyridoxal 5'-phosphate synthase pdxT subunit: pdxT (ACQVFL_09975).
  Pyridoxal => Pyridoxal phosphate. ATP + Pyridoxal <=> ADP + Pyridoxal phosphate (R00174, EC 2.7.1.35). Catalysed by pyridoxine kinase: pdxY (ACQVFL_14325).
  Pyridoxine <=> Pyridoxal. Pyridoxine + Oxygen <=> Pyridoxal + Hydrogen peroxide (R01711, EC 1.4.3.5). Catalysed by pyridoxamine 5'-phosphate oxidase: pdxH.
  Pyridoxine => Pyridoxine phosphate. ATP + Pyridoxine <=> ADP + Pyridoxine phosphate (R01909, EC 2.7.1.35). Catalysed by pyridoxine kinase: pdxY.
  Pyridoxamine phosphate => Pyridoxal phosphate. Pyridoxamine phosphate + H2O + Oxygen <=> Pyridoxal phosphate + Ammonia + Hydrogen peroxide (R00277, EC 1.4.3.5). Catalysed by pyridoxamine 5'-phosphate oxidase: pdxH.
  Pyridoxamine <=> Pyridoxal. Pyridoxamine + H2O + Oxygen <=> Pyridoxal + Ammonia + Hydrogen peroxide (R01710, EC 1.4.3.5). Catalysed by pyridoxamine 5'-phosphate oxidase: pdxH.
  Pyridoxamine => Pyridoxamine phosphate. ATP + Pyridoxamine <=> ADP + Pyridoxamine phosphate (R02493, EC 2.7.1.35). Catalysed by pyridoxine kinase: pdxY.

Modules complete in this genome:
  Pyridoxal phosphate biosynthesis, R5P + glyceraldehyde-3P + glutamine => pyridoxal-P (M00916)
